Sphingoglycolipid metabolism in Saccharomyces cerevisiae S288C (part 1 of 2)
Subsystem of Model Exported from COBRA Toolbox (hongzhonglu/yeast_GEM_multi_omics_analysis), a genome-scale metabolic model of Saccharomyces cerevisiae S288C. It holds 160 reactions and 3 genes.

1. inositolphosphotransferase (PI (1-16:0, 2-16:1) MIPC-A (C24)) (r_3348)
   mannosylinositol phosphorylceramide A (C24) + 1-phosphatidyl-1D-myo-inositol (1-16:0, 2-16:1) -> inositol phosphomannosylinositol phosphoceramide A (C24) + diglyceride (1-16:0, 2-16:1)  (cytoplasm)
   Genes: IPT1 [YDR072C]

2. inositolphosphotransferase (PI (1-16:1, 2-16:1) MIPC-A (C24)) (r_3349)
   mannosylinositol phosphorylceramide A (C24) + 1-phosphatidyl-1D-myo-inositol (1-16:1, 2-16:1) -> inositol phosphomannosylinositol phosphoceramide A (C24) + diglyceride (1-16:1, 2-16:1)  (cytoplasm)
   Genes: IPT1 [YDR072C]

3. inositolphosphotransferase (PI (1-18:0, 2-16:1) MIPC-A (C24)) (r_3350)
   mannosylinositol phosphorylceramide A (C24) + 1-phosphatidyl-1D-myo-inositol (1-18:0, 2-16:1) -> inositol phosphomannosylinositol phosphoceramide A (C24) + diglyceride (1-18:0, 2-16:1)  (cytoplasm)
   Genes: IPT1 [YDR072C]

4. inositolphosphotransferase (PI (1-18:1, 2-16:1) MIPC-A (C24)) (r_3351)
   mannosylinositol phosphorylceramide A (C24) + 1-phosphatidyl-1D-myo-inositol (1-18:1, 2-16:1) -> inositol phosphomannosylinositol phosphoceramide A (C24) + diglyceride (1-18:1, 2-16:1)  (cytoplasm)
   Genes: IPT1 [YDR072C]

5. inositolphosphotransferase (PI (1-16:0, 2-18:1) MIPC-A (C24)) (r_3352)
   mannosylinositol phosphorylceramide A (C24) + 1-phosphatidyl-1D-myo-inositol (1-16:0, 2-18:1) -> inositol phosphomannosylinositol phosphoceramide A (C24) + diglyceride (1-16:0, 2-18:1)  (cytoplasm)
   Genes: IPT1 [YDR072C]

6. inositolphosphotransferase (PI (1-16:1, 2-18:1) MIPC-A (C24)) (r_3353)
   mannosylinositol phosphorylceramide A (C24) + 1-phosphatidyl-1D-myo-inositol (1-16:1, 2-18:1) -> inositol phosphomannosylinositol phosphoceramide A (C24) + diglyceride (1-16:1, 2-18:1)  (cytoplasm)
   Genes: IPT1 [YDR072C]

7. inositolphosphotransferase (PI (1-18:0, 2-18:1) MIPC-A (C24)) (r_3354)
   mannosylinositol phosphorylceramide A (C24) + 1-phosphatidyl-1D-myo-inositol (1-18:0, 2-18:1) -> inositol phosphomannosylinositol phosphoceramide A (C24) + diglyceride (1-18:0, 2-18:1)  (cytoplasm)
   Genes: IPT1 [YDR072C]

8. inositolphosphotransferase (PI (1-18:1, 2-18:1) MIPC-A (C24)) (r_3355)
   mannosylinositol phosphorylceramide A (C24) + 1-phosphatidyl-1D-myo-inositol (1-18:1, 2-18:1) -> inositol phosphomannosylinositol phosphoceramide A (C24) + diglyceride (1-18:1, 2-18:1)  (cytoplasm)
   Genes: IPT1 [YDR072C]

9. inositolphosphotransferase (PI (1-16:0, 2-16:1) MIPC-A (C26)) (r_3356)
   mannosylinositol phosphorylceramide A (C26) + 1-phosphatidyl-1D-myo-inositol (1-16:0, 2-16:1) -> inositol phosphomannosylinositol phosphoceramide A (C26) + diglyceride (1-16:0, 2-16:1)  (cytoplasm)
   Genes: IPT1 [YDR072C]

10. inositolphosphotransferase (PI (1-16:1, 2-16:1) MIPC-A (C26)) (r_3357)
   mannosylinositol phosphorylceramide A (C26) + 1-phosphatidyl-1D-myo-inositol (1-16:1, 2-16:1) -> inositol phosphomannosylinositol phosphoceramide A (C26) + diglyceride (1-16:1, 2-16:1)  (cytoplasm)
   Genes: IPT1 [YDR072C]

11. inositolphosphotransferase (PI (1-18:0, 2-16:1) MIPC-A (C26)) (r_3358)
   mannosylinositol phosphorylceramide A (C26) + 1-phosphatidyl-1D-myo-inositol (1-18:0, 2-16:1) -> inositol phosphomannosylinositol phosphoceramide A (C26) + diglyceride (1-18:0, 2-16:1)  (cytoplasm)
   Genes: IPT1 [YDR072C]

12. inositolphosphotransferase (PI (1-18:1, 2-16:1) MIPC-A (C26)) (r_3359)
   mannosylinositol phosphorylceramide A (C26) + 1-phosphatidyl-1D-myo-inositol (1-18:1, 2-16:1) -> inositol phosphomannosylinositol phosphoceramide A (C26) + diglyceride (1-18:1, 2-16:1)  (cytoplasm)
   Genes: IPT1 [YDR072C]

13. inositolphosphotransferase (PI (1-16:0, 2-18:1) MIPC-A (C26)) (r_3360)
   mannosylinositol phosphorylceramide A (C26) + 1-phosphatidyl-1D-myo-inositol (1-16:0, 2-18:1) -> inositol phosphomannosylinositol phosphoceramide A (C26) + diglyceride (1-16:0, 2-18:1)  (cytoplasm)
   Genes: IPT1 [YDR072C]

14. inositolphosphotransferase (PI (1-16:1, 2-18:1) MIPC-A (C26)) (r_3361)
   mannosylinositol phosphorylceramide A (C26) + 1-phosphatidyl-1D-myo-inositol (1-16:1, 2-18:1) -> inositol phosphomannosylinositol phosphoceramide A (C26) + diglyceride (1-16:1, 2-18:1)  (cytoplasm)
   Genes: IPT1 [YDR072C]

15. inositolphosphotransferase (PI (1-18:0, 2-18:1) MIPC-A (C26)) (r_3362)
   mannosylinositol phosphorylceramide A (C26) + 1-phosphatidyl-1D-myo-inositol (1-18:0, 2-18:1) -> inositol phosphomannosylinositol phosphoceramide A (C26) + diglyceride (1-18:0, 2-18:1)  (cytoplasm)
   Genes: IPT1 [YDR072C]

16. inositolphosphotransferase (PI (1-18:1, 2-18:1) MIPC-A (C26)) (r_3363)
   mannosylinositol phosphorylceramide A (C26) + 1-phosphatidyl-1D-myo-inositol (1-18:1, 2-18:1) -> inositol phosphomannosylinositol phosphoceramide A (C26) + diglyceride (1-18:1, 2-18:1)  (cytoplasm)
   Genes: IPT1 [YDR072C]

17. inositolphosphotransferase (PI (1-16:0, 2-16:1) MIPC-B' (C24)) (r_3364)
   mannosylinositol phosphorylceramide B' (C24) + 1-phosphatidyl-1D-myo-inositol (1-16:0, 2-16:1) -> inositol phosphomannosylinositol phosphoceramide B' (C24) + diglyceride (1-16:0, 2-16:1)  (cytoplasm)
   Genes: IPT1 [YDR072C]

18. inositolphosphotransferase (PI (1-16:1, 2-16:1) MIPC-B' (C24)) (r_3365)
   mannosylinositol phosphorylceramide B' (C24) + 1-phosphatidyl-1D-myo-inositol (1-16:1, 2-16:1) -> inositol phosphomannosylinositol phosphoceramide B' (C24) + diglyceride (1-16:1, 2-16:1)  (cytoplasm)
   Genes: IPT1 [YDR072C]

19. inositolphosphotransferase (PI (1-18:0, 2-16:1) MIPC-B' (C24)) (r_3366)
   mannosylinositol phosphorylceramide B' (C24) + 1-phosphatidyl-1D-myo-inositol (1-18:0, 2-16:1) -> inositol phosphomannosylinositol phosphoceramide B' (C24) + diglyceride (1-18:0, 2-16:1)  (cytoplasm)
   Genes: IPT1 [YDR072C]

20. inositolphosphotransferase (PI (1-18:1, 2-16:1) MIPC-B' (C24)) (r_3367)
   mannosylinositol phosphorylceramide B' (C24) + 1-phosphatidyl-1D-myo-inositol (1-18:1, 2-16:1) -> inositol phosphomannosylinositol phosphoceramide B' (C24) + diglyceride (1-18:1, 2-16:1)  (cytoplasm)
   Genes: IPT1 [YDR072C]

21. inositolphosphotransferase (PI (1-16:0, 2-18:1) MIPC-B' (C24)) (r_3368)
   mannosylinositol phosphorylceramide B' (C24) + 1-phosphatidyl-1D-myo-inositol (1-16:0, 2-18:1) -> inositol phosphomannosylinositol phosphoceramide B' (C24) + diglyceride (1-16:0, 2-18:1)  (cytoplasm)
   Genes: IPT1 [YDR072C]

22. inositolphosphotransferase (PI (1-16:1, 2-18:1) MIPC-B' (C24)) (r_3369)
   mannosylinositol phosphorylceramide B' (C24) + 1-phosphatidyl-1D-myo-inositol (1-16:1, 2-18:1) -> inositol phosphomannosylinositol phosphoceramide B' (C24) + diglyceride (1-16:1, 2-18:1)  (cytoplasm)
   Genes: IPT1 [YDR072C]

23. inositolphosphotransferase (PI (1-18:0, 2-18:1) MIPC-B' (C24)) (r_3370)
   mannosylinositol phosphorylceramide B' (C24) + 1-phosphatidyl-1D-myo-inositol (1-18:0, 2-18:1) -> inositol phosphomannosylinositol phosphoceramide B' (C24) + diglyceride (1-18:0, 2-18:1)  (cytoplasm)
   Genes: IPT1 [YDR072C]

24. inositolphosphotransferase (PI (1-18:1, 2-18:1) MIPC-B' (C24)) (r_3371)
   mannosylinositol phosphorylceramide B' (C24) + 1-phosphatidyl-1D-myo-inositol (1-18:1, 2-18:1) -> inositol phosphomannosylinositol phosphoceramide B' (C24) + diglyceride (1-18:1, 2-18:1)  (cytoplasm)
   Genes: IPT1 [YDR072C]

25. inositolphosphotransferase (PI (1-16:0, 2-16:1) MIPC-B' (C26)) (r_3372)
   mannosylinositol phosphorylceramide B' (C26) + 1-phosphatidyl-1D-myo-inositol (1-16:0, 2-16:1) -> inositol phosphomannosylinositol phosphoceramide B' (C26) + diglyceride (1-16:0, 2-16:1)  (cytoplasm)
   Genes: IPT1 [YDR072C]

26. inositolphosphotransferase (PI (1-16:1, 2-16:1) MIPC-B' (C26)) (r_3373)
   mannosylinositol phosphorylceramide B' (C26) + 1-phosphatidyl-1D-myo-inositol (1-16:1, 2-16:1) -> inositol phosphomannosylinositol phosphoceramide B' (C26) + diglyceride (1-16:1, 2-16:1)  (cytoplasm)
   Genes: IPT1 [YDR072C]

27. inositolphosphotransferase (PI (1-18:0, 2-16:1) MIPC-B' (C26)) (r_3374)
   mannosylinositol phosphorylceramide B' (C26) + 1-phosphatidyl-1D-myo-inositol (1-18:0, 2-16:1) -> inositol phosphomannosylinositol phosphoceramide B' (C26) + diglyceride (1-18:0, 2-16:1)  (cytoplasm)
   Genes: IPT1 [YDR072C]

28. inositolphosphotransferase (PI (1-18:1, 2-16:1) MIPC-B' (C26)) (r_3375)
   mannosylinositol phosphorylceramide B' (C26) + 1-phosphatidyl-1D-myo-inositol (1-18:1, 2-16:1) -> inositol phosphomannosylinositol phosphoceramide B' (C26) + diglyceride (1-18:1, 2-16:1)  (cytoplasm)
   Genes: IPT1 [YDR072C]

29. inositolphosphotransferase (PI (1-16:0, 2-18:1) MIPC-B' (C26)) (r_3376)
   mannosylinositol phosphorylceramide B' (C26) + 1-phosphatidyl-1D-myo-inositol (1-16:0, 2-18:1) -> inositol phosphomannosylinositol phosphoceramide B' (C26) + diglyceride (1-16:0, 2-18:1)  (cytoplasm)
   Genes: IPT1 [YDR072C]

30. inositolphosphotransferase (PI (1-16:1, 2-18:1) MIPC-B' (C26)) (r_3377)
   mannosylinositol phosphorylceramide B' (C26) + 1-phosphatidyl-1D-myo-inositol (1-16:1, 2-18:1) -> inositol phosphomannosylinositol phosphoceramide B' (C26) + diglyceride (1-16:1, 2-18:1)  (cytoplasm)
   Genes: IPT1 [YDR072C]

31. inositolphosphotransferase (PI (1-18:0, 2-18:1) MIPC-B' (C26)) (r_3378)
   mannosylinositol phosphorylceramide B' (C26) + 1-phosphatidyl-1D-myo-inositol (1-18:0, 2-18:1) -> inositol phosphomannosylinositol phosphoceramide B' (C26) + diglyceride (1-18:0, 2-18:1)  (cytoplasm)
   Genes: IPT1 [YDR072C]

32. inositolphosphotransferase (PI (1-18:1, 2-18:1) MIPC-B' (C26)) (r_3379)
   mannosylinositol phosphorylceramide B' (C26) + 1-phosphatidyl-1D-myo-inositol (1-18:1, 2-18:1) -> inositol phosphomannosylinositol phosphoceramide B' (C26) + diglyceride (1-18:1, 2-18:1)  (cytoplasm)
   Genes: IPT1 [YDR072C]

33. inositolphosphotransferase (PI (1-16:0, 2-16:1) MIPC-B (C24)) (r_3380)
   mannosylinositol phosphorylceramide B (C24) + 1-phosphatidyl-1D-myo-inositol (1-16:0, 2-16:1) -> inositol phosphomannosylinositol phosphoceramide B (C24) + diglyceride (1-16:0, 2-16:1)  (cytoplasm)
   Genes: IPT1 [YDR072C]

34. inositolphosphotransferase (PI (1-16:1, 2-16:1) MIPC-B (C24)) (r_3381)
   mannosylinositol phosphorylceramide B (C24) + 1-phosphatidyl-1D-myo-inositol (1-16:1, 2-16:1) -> inositol phosphomannosylinositol phosphoceramide B (C24) + diglyceride (1-16:1, 2-16:1)  (cytoplasm)
   Genes: IPT1 [YDR072C]

35. inositolphosphotransferase (PI (1-18:0, 2-16:1) MIPC-B (C24)) (r_3382)
   mannosylinositol phosphorylceramide B (C24) + 1-phosphatidyl-1D-myo-inositol (1-18:0, 2-16:1) -> inositol phosphomannosylinositol phosphoceramide B (C24) + diglyceride (1-18:0, 2-16:1)  (cytoplasm)
   Genes: IPT1 [YDR072C]

36. inositolphosphotransferase (PI (1-18:1, 2-16:1) MIPC-B (C24)) (r_3383)
   mannosylinositol phosphorylceramide B (C24) + 1-phosphatidyl-1D-myo-inositol (1-18:1, 2-16:1) -> inositol phosphomannosylinositol phosphoceramide B (C24) + diglyceride (1-18:1, 2-16:1)  (cytoplasm)
   Genes: IPT1 [YDR072C]

37. inositolphosphotransferase (PI (1-16:0, 2-18:1) MIPC-B (C24)) (r_3384)
   mannosylinositol phosphorylceramide B (C24) + 1-phosphatidyl-1D-myo-inositol (1-16:0, 2-18:1) -> inositol phosphomannosylinositol phosphoceramide B (C24) + diglyceride (1-16:0, 2-18:1)  (cytoplasm)
   Genes: IPT1 [YDR072C]

38. inositolphosphotransferase (PI (1-16:1, 2-18:1) MIPC-B (C24)) (r_3385)
   mannosylinositol phosphorylceramide B (C24) + 1-phosphatidyl-1D-myo-inositol (1-16:1, 2-18:1) -> inositol phosphomannosylinositol phosphoceramide B (C24) + diglyceride (1-16:1, 2-18:1)  (cytoplasm)
   Genes: IPT1 [YDR072C]

39. inositolphosphotransferase (PI (1-18:0, 2-18:1) MIPC-B (C24)) (r_3386)
   mannosylinositol phosphorylceramide B (C24) + 1-phosphatidyl-1D-myo-inositol (1-18:0, 2-18:1) -> inositol phosphomannosylinositol phosphoceramide B (C24) + diglyceride (1-18:0, 2-18:1)  (cytoplasm)
   Genes: IPT1 [YDR072C]

40. inositolphosphotransferase (PI (1-18:1, 2-18:1) MIPC-B (C24)) (r_3387)
   mannosylinositol phosphorylceramide B (C24) + 1-phosphatidyl-1D-myo-inositol (1-18:1, 2-18:1) -> inositol phosphomannosylinositol phosphoceramide B (C24) + diglyceride (1-18:1, 2-18:1)  (cytoplasm)
   Genes: IPT1 [YDR072C]

41. inositolphosphotransferase (PI (1-16:0, 2-16:1) MIPC-B (C26)) (r_3388)
   mannosylinositol phosphorylceramide B (C26) + 1-phosphatidyl-1D-myo-inositol (1-16:0, 2-16:1) -> inositol phosphomannosylinositol phosphoceramide B (C26) + diglyceride (1-16:0, 2-16:1)  (cytoplasm)
   Genes: IPT1 [YDR072C]

42. inositolphosphotransferase (PI (1-16:1, 2-16:1) MIPC-B (C26)) (r_3389)
   mannosylinositol phosphorylceramide B (C26) + 1-phosphatidyl-1D-myo-inositol (1-16:1, 2-16:1) -> inositol phosphomannosylinositol phosphoceramide B (C26) + diglyceride (1-16:1, 2-16:1)  (cytoplasm)
   Genes: IPT1 [YDR072C]

43. inositolphosphotransferase (PI (1-18:0, 2-16:1) MIPC-B (C26)) (r_3390)
   mannosylinositol phosphorylceramide B (C26) + 1-phosphatidyl-1D-myo-inositol (1-18:0, 2-16:1) -> inositol phosphomannosylinositol phosphoceramide B (C26) + diglyceride (1-18:0, 2-16:1)  (cytoplasm)
   Genes: IPT1 [YDR072C]

44. inositolphosphotransferase (PI (1-18:1, 2-16:1) MIPC-B (C26)) (r_3391)
   mannosylinositol phosphorylceramide B (C26) + 1-phosphatidyl-1D-myo-inositol (1-18:1, 2-16:1) -> inositol phosphomannosylinositol phosphoceramide B (C26) + diglyceride (1-18:1, 2-16:1)  (cytoplasm)
   Genes: IPT1 [YDR072C]

45. inositolphosphotransferase (PI (1-16:0, 2-18:1) MIPC-B (C26)) (r_3392)
   mannosylinositol phosphorylceramide B (C26) + 1-phosphatidyl-1D-myo-inositol (1-16:0, 2-18:1) -> inositol phosphomannosylinositol phosphoceramide B (C26) + diglyceride (1-16:0, 2-18:1)  (cytoplasm)
   Genes: IPT1 [YDR072C]

46. inositolphosphotransferase (PI (1-16:1, 2-18:1) MIPC-B (C26)) (r_3393)
   mannosylinositol phosphorylceramide B (C26) + 1-phosphatidyl-1D-myo-inositol (1-16:1, 2-18:1) -> inositol phosphomannosylinositol phosphoceramide B (C26) + diglyceride (1-16:1, 2-18:1)  (cytoplasm)
   Genes: IPT1 [YDR072C]

47. inositolphosphotransferase (PI (1-18:0, 2-18:1) MIPC-B (C26)) (r_3394)
   mannosylinositol phosphorylceramide B (C26) + 1-phosphatidyl-1D-myo-inositol (1-18:0, 2-18:1) -> inositol phosphomannosylinositol phosphoceramide B (C26) + diglyceride (1-18:0, 2-18:1)  (cytoplasm)
   Genes: IPT1 [YDR072C]

48. inositolphosphotransferase (PI (1-18:1, 2-18:1) MIPC-B (C26)) (r_3395)
   mannosylinositol phosphorylceramide B (C26) + 1-phosphatidyl-1D-myo-inositol (1-18:1, 2-18:1) -> inositol phosphomannosylinositol phosphoceramide B (C26) + diglyceride (1-18:1, 2-18:1)  (cytoplasm)
   Genes: IPT1 [YDR072C]

49. inositolphosphotransferase (PI (1-16:0, 2-16:1) MIPC-C (C24)) (r_3396)
   mannosylinositol phosphorylceramide C (C24) + 1-phosphatidyl-1D-myo-inositol (1-16:0, 2-16:1) -> inositol phosphomannosylinositol phosphoceramide C (C24) + diglyceride (1-16:0, 2-16:1)  (cytoplasm)
   Genes: IPT1 [YDR072C]

50. inositolphosphotransferase (PI (1-16:1, 2-16:1) MIPC-C (C24)) (r_3397)
   mannosylinositol phosphorylceramide C (C24) + 1-phosphatidyl-1D-myo-inositol (1-16:1, 2-16:1) -> inositol phosphomannosylinositol phosphoceramide C (C24) + diglyceride (1-16:1, 2-16:1)  (cytoplasm)
   Genes: IPT1 [YDR072C]

51. inositolphosphotransferase (PI (1-18:0, 2-16:1) MIPC-C (C24)) (r_3398)
   mannosylinositol phosphorylceramide C (C24) + 1-phosphatidyl-1D-myo-inositol (1-18:0, 2-16:1) -> inositol phosphomannosylinositol phosphoceramide C (C24) + diglyceride (1-18:0, 2-16:1)  (cytoplasm)
   Genes: IPT1 [YDR072C]

52. inositolphosphotransferase (PI (1-18:1, 2-16:1) MIPC-C (C24)) (r_3399)
   mannosylinositol phosphorylceramide C (C24) + 1-phosphatidyl-1D-myo-inositol (1-18:1, 2-16:1) -> inositol phosphomannosylinositol phosphoceramide C (C24) + diglyceride (1-18:1, 2-16:1)  (cytoplasm)
   Genes: IPT1 [YDR072C]

53. inositolphosphotransferase (PI (1-16:0, 2-18:1) MIPC-C (C24)) (r_3400)
   mannosylinositol phosphorylceramide C (C24) + 1-phosphatidyl-1D-myo-inositol (1-16:0, 2-18:1) -> inositol phosphomannosylinositol phosphoceramide C (C24) + diglyceride (1-16:0, 2-18:1)  (cytoplasm)
   Genes: IPT1 [YDR072C]

54. inositolphosphotransferase (PI (1-16:1, 2-18:1) MIPC-C (C24)) (r_3401)
   mannosylinositol phosphorylceramide C (C24) + 1-phosphatidyl-1D-myo-inositol (1-16:1, 2-18:1) -> inositol phosphomannosylinositol phosphoceramide C (C24) + diglyceride (1-16:1, 2-18:1)  (cytoplasm)
   Genes: IPT1 [YDR072C]

55. inositolphosphotransferase (PI (1-18:0, 2-18:1) MIPC-C (C24)) (r_3402)
   mannosylinositol phosphorylceramide C (C24) + 1-phosphatidyl-1D-myo-inositol (1-18:0, 2-18:1) -> inositol phosphomannosylinositol phosphoceramide C (C24) + diglyceride (1-18:0, 2-18:1)  (cytoplasm)
   Genes: IPT1 [YDR072C]

56. inositolphosphotransferase (PI (1-18:1, 2-18:1) MIPC-C (C24)) (r_3403)
   mannosylinositol phosphorylceramide C (C24) + 1-phosphatidyl-1D-myo-inositol (1-18:1, 2-18:1) -> inositol phosphomannosylinositol phosphoceramide C (C24) + diglyceride (1-18:1, 2-18:1)  (cytoplasm)
   Genes: IPT1 [YDR072C]

57. inositolphosphotransferase (PI (1-16:0, 2-16:1) MIPC-C (C26)) (r_3404)
   mannosylinositol phosphorylceramide C (C26) + 1-phosphatidyl-1D-myo-inositol (1-16:0, 2-16:1) -> inositol phosphomannosylinositol phosphoceramide C (C26) + diglyceride (1-16:0, 2-16:1)  (cytoplasm)
   Genes: IPT1 [YDR072C]

58. inositolphosphotransferase (PI (1-16:1, 2-16:1) MIPC-C (C26)) (r_3405)
   mannosylinositol phosphorylceramide C (C26) + 1-phosphatidyl-1D-myo-inositol (1-16:1, 2-16:1) -> inositol phosphomannosylinositol phosphoceramide C (C26) + diglyceride (1-16:1, 2-16:1)  (cytoplasm)
   Genes: IPT1 [YDR072C]

59. inositolphosphotransferase (PI (1-18:0, 2-16:1) MIPC-C (C26)) (r_3406)
   mannosylinositol phosphorylceramide C (C26) + 1-phosphatidyl-1D-myo-inositol (1-18:0, 2-16:1) -> inositol phosphomannosylinositol phosphoceramide C (C26) + diglyceride (1-18:0, 2-16:1)  (cytoplasm)
   Genes: IPT1 [YDR072C]

60. inositolphosphotransferase (PI (1-18:1, 2-16:1) MIPC-C (C26)) (r_3407)
   mannosylinositol phosphorylceramide C (C26) + 1-phosphatidyl-1D-myo-inositol (1-18:1, 2-16:1) -> inositol phosphomannosylinositol phosphoceramide C (C26) + diglyceride (1-18:1, 2-16:1)  (cytoplasm)
   Genes: IPT1 [YDR072C]

61. inositolphosphotransferase (PI (1-16:0, 2-18:1) MIPC-C (C26)) (r_3408)
   mannosylinositol phosphorylceramide C (C26) + 1-phosphatidyl-1D-myo-inositol (1-16:0, 2-18:1) -> inositol phosphomannosylinositol phosphoceramide C (C26) + diglyceride (1-16:0, 2-18:1)  (cytoplasm)
   Genes: IPT1 [YDR072C]

62. inositolphosphotransferase (PI (1-16:1, 2-18:1) MIPC-C (C26)) (r_3409)
   mannosylinositol phosphorylceramide C (C26) + 1-phosphatidyl-1D-myo-inositol (1-16:1, 2-18:1) -> inositol phosphomannosylinositol phosphoceramide C (C26) + diglyceride (1-16:1, 2-18:1)  (cytoplasm)
   Genes: IPT1 [YDR072C]

63. inositolphosphotransferase (PI (1-18:0, 2-18:1) MIPC-C (C26)) (r_3410)
   mannosylinositol phosphorylceramide C (C26) + 1-phosphatidyl-1D-myo-inositol (1-18:0, 2-18:1) -> inositol phosphomannosylinositol phosphoceramide C (C26) + diglyceride (1-18:0, 2-18:1)  (cytoplasm)
   Genes: IPT1 [YDR072C]

64. inositolphosphotransferase (PI (1-18:1, 2-18:1) MIPC-C (C26)) (r_3411)
   mannosylinositol phosphorylceramide C (C26) + 1-phosphatidyl-1D-myo-inositol (1-18:1, 2-18:1) -> inositol phosphomannosylinositol phosphoceramide C (C26) + diglyceride (1-18:1, 2-18:1)  (cytoplasm)
   Genes: IPT1 [YDR072C]

65. inositolphosphotransferase (PI (1-16:0, 2-16:1) MIPC-D (C24)) (r_3412)
   mannosylinositol phosphorylceramide D (C24) + 1-phosphatidyl-1D-myo-inositol (1-16:0, 2-16:1) -> inositol phosphomannosylinositol phosphoceramide D (C24) + diglyceride (1-16:0, 2-16:1)  (cytoplasm)
   Genes: IPT1 [YDR072C]

66. inositolphosphotransferase (PI (1-16:1, 2-16:1) MIPC-D (C24)) (r_3413)
   mannosylinositol phosphorylceramide D (C24) + 1-phosphatidyl-1D-myo-inositol (1-16:1, 2-16:1) -> inositol phosphomannosylinositol phosphoceramide D (C24) + diglyceride (1-16:1, 2-16:1)  (cytoplasm)
   Genes: IPT1 [YDR072C]

67. inositolphosphotransferase (PI (1-18:0, 2-16:1) MIPC-D (C24)) (r_3414)
   mannosylinositol phosphorylceramide D (C24) + 1-phosphatidyl-1D-myo-inositol (1-18:0, 2-16:1) -> inositol phosphomannosylinositol phosphoceramide D (C24) + diglyceride (1-18:0, 2-16:1)  (cytoplasm)
   Genes: IPT1 [YDR072C]

68. inositolphosphotransferase (PI (1-18:1, 2-16:1) MIPC-D (C24)) (r_3415)
   mannosylinositol phosphorylceramide D (C24) + 1-phosphatidyl-1D-myo-inositol (1-18:1, 2-16:1) -> inositol phosphomannosylinositol phosphoceramide D (C24) + diglyceride (1-18:1, 2-16:1)  (cytoplasm)
   Genes: IPT1 [YDR072C]

69. inositolphosphotransferase (PI (1-16:0, 2-18:1) MIPC-D (C24)) (r_3416)
   mannosylinositol phosphorylceramide D (C24) + 1-phosphatidyl-1D-myo-inositol (1-16:0, 2-18:1) -> inositol phosphomannosylinositol phosphoceramide D (C24) + diglyceride (1-16:0, 2-18:1)  (cytoplasm)
   Genes: IPT1 [YDR072C]

70. inositolphosphotransferase (PI (1-16:1, 2-18:1) MIPC-D (C24)) (r_3417)
   mannosylinositol phosphorylceramide D (C24) + 1-phosphatidyl-1D-myo-inositol (1-16:1, 2-18:1) -> inositol phosphomannosylinositol phosphoceramide D (C24) + diglyceride (1-16:1, 2-18:1)  (cytoplasm)
   Genes: IPT1 [YDR072C]

71. inositolphosphotransferase (PI (1-18:0, 2-18:1) MIPC-D (C24)) (r_3418)
   mannosylinositol phosphorylceramide D (C24) + 1-phosphatidyl-1D-myo-inositol (1-18:0, 2-18:1) -> inositol phosphomannosylinositol phosphoceramide D (C24) + diglyceride (1-18:0, 2-18:1)  (cytoplasm)
   Genes: IPT1 [YDR072C]

72. inositolphosphotransferase (PI (1-18:1, 2-18:1) MIPC-D (C24)) (r_3419)
   mannosylinositol phosphorylceramide D (C24) + 1-phosphatidyl-1D-myo-inositol (1-18:1, 2-18:1) -> inositol phosphomannosylinositol phosphoceramide D (C24) + diglyceride (1-18:1, 2-18:1)  (cytoplasm)
   Genes: IPT1 [YDR072C]

73. inositolphosphotransferase (PI (1-16:0, 2-16:1) MIPC-D (C26)) (r_3420)
   mannosylinositol phosphorylceramide D (C26) + 1-phosphatidyl-1D-myo-inositol (1-16:0, 2-16:1) -> inositol phosphomannosylinositol phosphoceramide D (C26) + diglyceride (1-16:0, 2-16:1)  (cytoplasm)
   Genes: IPT1 [YDR072C]

74. inositolphosphotransferase (PI (1-16:1, 2-16:1) MIPC-D (C26)) (r_3421)
   mannosylinositol phosphorylceramide D (C26) + 1-phosphatidyl-1D-myo-inositol (1-16:1, 2-16:1) -> inositol phosphomannosylinositol phosphoceramide D (C26) + diglyceride (1-16:1, 2-16:1)  (cytoplasm)
   Genes: IPT1 [YDR072C]